Pathway: Sulfur relay system - Xylella fastidiosa Hib4
KEGG pathway xfh04122
Organism: Xylella fastidiosa Hib4 (Prokaryotes > Bacteria > other Gammaproteobacteria > Xylella)
Genes are placed on KEGG's reference pathway by orthology. The organism may not use every step.
Class: Genetic Information Processing > Folding, sorting and degradation

[Genes]
* mnmA (XFHB_04085): tRNA 2-thiouridylase [K00566; EC 2.8.1.13]
* thiS (XFHB_11350): sulfur carrier protein [K03154]
* moeB (XFHB_01895): molybdopterin biosynthesis protein MoeB [K21147; EC 2.7.7.80, 2.7.7.-, 2.8.1.11, 2.8.1.-]
